Cardiolipin Biosynthesis CL(i-16:0/a-17:0/19:0/i-19:0) (PW578676)

Organism: Bos taurus
Category: Metabolic
Propagated by homology from PW375005

Description
Cardiolipin (CL) is an important component of the inner mitochondrial membrane where it constitutes about 20% of the total lipid composition. It is essential for the optimal function of numerous enzymes that are involved in mitochondrial energy metabolism (Wikipedia). Cardiolipin biosynthesis occurs mainly in the mitochondria, but there also exists an alternative synthesis route for CDP-diacylglycerol that takes place in the endoplasmic reticulum. This second route may supplement this pathway. All membrane-localized enzymes are coloured dark green in the image. First, dihydroxyacetone phosphate (or glycerone phosphate) from glycolysis is used by the cytosolic enzyme glycerol-3-phosphate dehydrogenase [NAD(+)] to synthesize sn-glycerol 3-phosphate. Second, the mitochondrial outer membrane enzyme glycerol-3-phosphate acyltransferase esterifies an acyl-group to the sn-1 position of sn-glycerol 3-phosphate to form 1-acyl-sn-glycerol 3-phosphate (lysophosphatidic acid or LPA). Third, the enzyme 1-acyl-sn-glycerol-3-phosphate acyltransferase converts LPA into phosphatidic acid (PA or 1,2-diacyl-sn-glycerol 3-phosphate) by esterifying an acyl-group to the sn-2 position of the glycerol backbone. PA is then transferred to the inner mitochondrial membrane to continue cardiolipin synthesis. Fourth, magnesium-dependent phosphatidate cytidylyltransferase catalyzes the conversion of PA into CDP-diacylglycerol. Fifth, CDP-diacylglycerol--glycerol-3-phosphate 3-phosphatidyltransferase synthesizes phosphatidylglycerophosphate (PGP). Sixth, phosphatidylglycerophosphatase and protein-tyrosine phosphatase dephosphorylates PGP to form phosphatidylglycerol (PG). Last, cardiolipin synthase catalyzes the synthesis of cardiolipin by transferring a phosphatidyl group from a second CDP-diacylglycerol to PG. It requires a divalent metal cation cofactor.

Proteins
Glycerol-3-phosphate dehydrogenase [NAD(+)], cytoplasmic (GPD1, Q5EA88); Glycerol-3-phosphate dehydrogenase [NAD(+)], cytoplasmic (GPD1, Q2HJE6); Phosphatidate cytidylyltransferase 2 (CDS2, A0JNC1); CDP-diacylglycerol--glycerol-3-phosphate 3-phosphatidyltransferase, mitochondrial (PGS1, Q2KJ28); Glycerol-3-phosphate acyltransferase; 1-Acyl-sn-glycerol-3-phosphate acyltransferase epsilon; Phosphatidylglycerophosphatase and protein-tyrosine phosphatase 1; Cardiolipin synthase

Genes in the diagram
GPAM, AGPAT4, PTPMT1, CRLS1

Metabolites
Anteisoheptadecanoyl-CoA; CDP-DG(i-16:0/a-17:0); Coenzyme A; Cytidine monophosphate; Cytidine triphosphate; Dihydroxyacetone phosphate; Glycerol 3-phosphate; Hydrogen Ion; Isohexadecanoyl-CoA; NAD; NADH; PG(16:0/16:0); Phosphate; Pyrophosphate; Water

Reactions among these elements
1. Dihydroxyacetone phosphate + NADH => Glycerol 3-phosphate + NAD; enzyme: Glycerol-3-phosphate dehydrogenase [NAD(+)], cytoplasmic (GPD1)